Chlorocyclohexane and chlorobenzene degradation in Ezakiella massiliensis
Subsystem of 1852374.3 (emmamglass/ProbioticsAndWomensHealth), a genome-scale metabolic model of Ezakiella massiliensis. It holds 5 reactions and 2 genes.
The model file names no subsystems; reactions are grouped by the subsystem or pathway that their identifiers have in BiGG, VMH, KEGG or MetaCyc, so a group may be only a fragment of its pathway.
Identifiers like dia:Dtpsy_1592 are KEGG genes, often of other species, which seem to stand in for this genome's matching genes.

1. 1,3,4,6-Tetrachloro-1,4-cyclohexadiene chlorohydrolase (rxn20040_c), EC 3.8.1.5
   1,3,4,6-Tetrachloro-1,4-cyclohexadiene + H2O <-> H+ + Cl- + 2,4,5-Trichloro-2,5-cyclohexadiene-1-ol  (cytosol)
   Genes: dia:Dtpsy_1592

2. LINB2-RXN (rxn20041_c), EC 3.8.1.5
   2,4,5-Trichloro-2,5-cyclohexadiene-1-ol + H2O <-> Cl- + 2,5-Dichloro-2,5-cyclohexadiene-1,4-diol + H+  (cytosol)
   Genes: dia:Dtpsy_1592

3. beta-hexachlorocyclohexane halidohydrolase (rxn07484_c), EC 3.8.1.5
   beta-BHC + H2O <-> beta-2,3,4,5,6-Pentachlorocyclohexanol + H+ + Cl-  (cytosol)
   Genes: dia:Dtpsy_1592

4. beta-2,3,4,5,6-Pentachlorocyclohexanol halidohydrolase (rxn07485_c), EC 3.8.1.5
   H2O + beta-2,3,4,5,6-Pentachlorocyclohexanol <-> beta-2,3,5,6-Tetrachloro-1,4-cyclohexanediol + H+ + Cl-  (cytosol)
   Genes: dia:Dtpsy_1592

5. Chloroacetic acid halidohydrolase (rxn03599_c), EC 3.8.1.2, 3.8.1.3
   Chloroacetic acid + H2O <-> H+ + Cl- + Glycolate  (cytosol)
   Genes: carg:RSJ17_06370

Genes: dia:Dtpsy_1592, carg:RSJ17_06370